Glycolysis / Gluconeogenesis in Cutibacterium namnetense
Subsystem of 1574624.5 (emmamglass/ProbioticsAndWomensHealth), a genome-scale metabolic model of Cutibacterium namnetense. It holds 29 reactions and 53 genes.
The model file names no subsystems; reactions are grouped by the subsystem or pathway that their identifiers have in BiGG, VMH, KEGG or MetaCyc, so a group may be only a fragment of its pathway.
The model names genes by KEGG entries, such as pad:TIIST44_09555. These are probably homologs, not this organism's own genes.

1. Aldose 1-epimerase (rxn34185_c), EC 5.1.3.3
   D-Glucose <=> beta-D-Glucose  (cytosol)
   Genes: pad:TIIST44_09555

2. Glucokinase (rxn33404_c), EC 2.7.1.1, 2.7.1.2
   ATP + beta-D-Glucose <=> ADP + H+ + beta-D-Glucose 6-phosphate  (cytosol)
   Genes: myl:C3E77_01360 or art:Arth_0580 or pac:PPA0722 or lim:L103DPR2_00083

3. Glucose-6-Phosphate Isomerase (rxn34220_c), EC 5.1.3.15, 5.3.1.9
   D-glucose-6-phosphate <=> beta-D-Glucose 6-phosphate  (cytosol)
   Genes: pfla:Pflav_061720 or pak:HMPREF0675_5192 or pac:PPA2052

4. Glucose-6-Phosphate Isomerase (rxn33486_c), EC 5.3.1.9
   beta-D-Glucose 6-phosphate <=> D-fructose-6-phosphate  (cytosol)
   Genes: pfla:Pflav_061720 or pak:HMPREF0675_5192

5. Salicin 6-phosphate glucohydrolase (rxn03482_c), EC 3.2.1.86
   Salicin-6P + H2O <=> Saligenin + beta-D-Glucose 6-phosphate  (cytosol)
   Genes: pak:HMPREF0675_3061 or pak:HMPREF0675_4206

6. Arbutin 6-phosphate glucohydrolase (rxn03481_c), EC 3.2.1.86
   Arbutin-6P + H2O <=> Quinol + beta-D-Glucose 6-phosphate  (cytosol)
   Genes: pak:HMPREF0675_3061 or pak:HMPREF0675_4206

7. 2-Phospho-D-glycerate 2,3-phosphomutase (rxn35234_c), EC 5.4.2.1, 5.4.2.11, 5.4.2.12
   3-Phosphoglycerate <=> 2-Phospho-D-glycerate  (cytosol)
   Genes: pav:TIA2EST22_04075 or paw:PAZ_c04290 or kyr:CVV65_05010 or scu:SCE1572_32970 or noz:DMB37_07705 or prl:BCB70_04675

8. 14-3-2-protein (rxn37953_c), EC 4.2.1.11
   2-Phospho-D-glycerate <=> H2O + Phosphoenolpyruvate  (cytosol)
   Genes: pac:PPA0545 or arx:ARZXY2_4352

9. ATP:pyruvate 2-O-phosphotransferase (rxn35242_c), EC 2.7.1.40
   ADP + Phosphoenolpyruvate + H+ <=> ATP + Pyruvate  (cytosol)
   Genes: pac:PPA0769

10. pyruvate synthase (rxn35453_c), EC 1.2.7.-, 1.2.7.1
   CoA + 2 Oxidizedferredoxin + Pyruvate <=> Acetyl-CoA + 2 Reducedferredoxin + CO2 + H+  (cytosol)
   Genes: prl:BCB70_05805 or cacn:RN83_09820 or pav:TIA2EST22_09315

11. DIHYDLIPACETRANS-RXN (rxn38077_c), EC 2.3.1.12
   Acetyl-CoA + Dihydrolipoamide <=> S-Acetyldihydrolipoamide + CoA  (cytosol)
   Genes: pac:PPA2092

12. 2-(alpha-Hydroxyethyl)thiamine diphosphate:lipoamide (rxn34254_c), EC 1.2.4.1
   Lipoamide + 2-Hydroxyethyl-ThPP <=> TPP + S-Acetyldihydrolipoamide  (cytosol)
   Genes: pak:HMPREF0675_5145 or pad:TIIST44_09695 or pac:PPA2093

13. pyruvate dehydrogenase E1 component alpha subunit (rxn31361_c), EC 1.2.4.1, 2.2.1.6, 4.1.1.1
   Pyruvate + TPP + H+ => 2-Hydroxyethyl-ThPP + CO2  (cytosol)
   Genes: pak:HMPREF0675_5145 or pad:TIIST44_09695 or pac:PPA2093

14. (S)-Lactate:NAD+ oxidoreductase (rxn34240_c), EC 1.1.1.27
   L-Lactate + NAD <=> NADH + Pyruvate + H+  (cytosol)
   Genes: pak:HMPREF0675_3011 or pad:TIIST44_02555 or pak:HMPREF0675_3945

15. ALCOHOL-DEHYDROG-RXN (rxn38034_c), EC 1.1.1.1, 1.1.1.71
   Ethanol + NAD <=> Acetaldehyde + NADH + H+  (cytosol)
   Genes: wei:EQG49_11970 or lbj:LBJ_2359 or bul:BW21_1944 or reh:H16_B1699 or pac:PPA0539

16. Aldehyde Dehydrogenase, Putative (Aldh) (rxn31362_c), EC 1.2.1.3, 1.2.1.5
   H2O + NAD + Acetaldehyde <=> NADH + Acetate + 2 H+  (cytosol)
   Genes: sld:T261_0279

17. Acetyl-Coa Synthetase (rxn30338_c), EC 6.2.1.1
   ATP + CoA + Acetate => PPi + AMP + Acetyl-CoA + H+  (cytosol)
   Genes: msv:Mesil_1587 or pbo:PACID_13950 or pra:PALO_06515

18. ATP:alpha-D-glucose 6-phosphotransferase (rxn38359_c), EC 2.7.1.1, 2.7.1.2
   ATP + ALPHA-D-GLUCOSE <=> ADP + H+ + 6-O-phosphonato-alpha-D-glucopyranose  (cytosol)
   Genes: myl:C3E77_01360 or art:Arth_0580 or pac:PPA0722 or lim:L103DPR2_00083

19. RXN-6182 (rxn38399_c), EC 5.3.1.9
   6-O-phosphonato-alpha-D-glucopyranose <=> 6-O-phosphonato-beta-D-fructofuranose  (cytosol)
   Genes: pfla:Pflav_061720 or pak:HMPREF0675_5192

20. 6-phosphofructokinase (rxn38004_c), EC 2.7.1.11
   6-O-phosphonato-beta-D-fructofuranose + ATP <=> 1,6-di-O-phosphonato-beta-D-fructofuranose + ADP + H+  (cytosol)
   Genes: pac:PPA0143 or pac:PPA0090 or pak:HMPREF0675_5342

21. 1,6-Diphosphofructose aldolase (rxn38097_c), EC 4.1.2.13
   1,6-di-O-phosphonato-beta-D-fructofuranose <=> Glycerone-phosphate + Glyceraldehyde3-phosphate  (cytosol)
   Genes: pac:PPA2011 or prl:BCB70_08305

22. Triosephosphate Isomerase (rxn33035_c), EC 5.3.1.1
   Glyceraldehyde3-phosphate <=> Glycerone-phosphate  (cytosol)
   Genes: pac:PPA0818

23. 3-phosphoglyceraldehyde dehydrogenase (rxn38113_c), EC 1.2.1.12, 1.2.1.59
   NAD + Phosphate + Glyceraldehyde3-phosphate <=> NADH + H+ + 1,3-Bisphospho-D-glycerate  (cytosol)
   Genes: prl:BCB70_00680

24. 3-PGK (rxn38257_c), EC 2.7.2.3
   ATP + 3-Phosphoglycerate <=> 1,3-Bisphospho-D-glycerate + ADP  (cytosol)
   Genes: pra:PALO_06810

25. Protein-N(pai)-phosphohistidine:sugar N(pai)-phosphotransferase (rxn15363_c), EC 2.7.1.69
   Protein N-pros-phosphohistidine + ALPHA-D-GLUCOSE <=> Protein histidine + 6-O-phosphonato-alpha-D-glucopyranose  (cytosol)
   Genes: pac:PPA0679

26. Protein-N(pai)-phosphohistidine:sugar N(pai)-phosphotransferase (rxn06678_c), EC 2.7.1.69
   Salicin + Protein N-pros-phosphohistidine <=> Salicin-6P + Protein histidine  (cytosol)
   Genes: pac:PPA0679

27. Protein-N(pai)-phosphohistidine:sugar N(pai)-phosphotransferase (rxn06860_c), EC 2.7.1.69
   Ursin + Protein N-pros-phosphohistidine <=> Arbutin-6P + Protein histidine  (cytosol)
   Genes: pac:PPA0679

28. Phosphoglucomutase (rxn33867_c), EC 5.4.2.2, 5.4.2.5
   Glucose-1-phosphate <=> D-glucose-6-phosphate  (cytosol)
   Genes: glo:Glov_1605 or pac:PPA1105 or salx:SALLE_v1c03860

29. Enzyme N6-(Dihydrolipoyl)Lysine:Nad+ Oxidoreductase; Dihydrolipoyl Dehydrogenase (rxn31329_c), EC 1.8.1.4
   Dihydrolipoamide-E + NAD <=> NADH + H+ + Enzyme N6-(lipoyl)lysine  (cytosol)
   Genes: pac:PPA1227 or dru:Desru_3401 or mac:MA_1652

Genes: pac:PPA0818, pac:PPA0143, pac:PPA0090, pak:HMPREF0675_5342, prl:BCB70_05805, cacn:RN83_09820, pav:TIA2EST22_09315, pad:TIIST44_09555, pav:TIA2EST22_04075, paw:PAZ_c04290, kyr:CVV65_05010, scu:SCE1572_32970, noz:DMB37_07705, prl:BCB70_04675, wei:EQG49_11970, lbj:LBJ_2359, bul:BW21_1944, reh:H16_B1699, pac:PPA0539, pfla:Pflav_061720, pak:HMPREF0675_5192, pac:PPA2052, sld:T261_0279, pak:HMPREF0675_3011, pad:TIIST44_02555, pak:HMPREF0675_3945, myl:C3E77_01360, art:Arth_0580, pac:PPA0722, lim:L103DPR2_00083, msv:Mesil_1587, pbo:PACID_13950, pra:PALO_06515, pac:PPA0679, pra:PALO_06810, glo:Glov_1605, pac:PPA1105, salx:SALLE_v1c03860, pac:PPA2011, prl:BCB70_08305, pac:PPA0769, pac:PPA1227, dru:Desru_3401, mac:MA_1652, pac:PPA2092, pac:PPA0545, arx:ARZXY2_4352, prl:BCB70_00680, pak:HMPREF0675_3061, pak:HMPREF0675_4206, pak:HMPREF0675_5145, pad:TIIST44_09695, pac:PPA2093